Cardiolipin Biosynthesis CL(14:0/16:1(9Z)/18:3(9Z,12Z,15Z)/20:4(8Z,11Z,14Z,17Z)) (SMP0096668, PW097691)

Organism: Drosophila melanogaster
Category: Metabolic

Summary
Cardiolipin (CL) is an important component of the inner mitochondrial membrane where it constitutes about 20% of the total lipid composition. It is essential for the optimal function of numerous enzymes that are involved in mitochondrial energy metabolism (Wikipedia). Cardiolipin biosynthesis occurs mainly in the mitochondria, but there also exists an alternative synthesis route for CDP-diacylglycerol that takes place in the endoplasmic reticulum. This second route may supplement this pathway. All membrane-localized enzymes are coloured dark green in the image. First, dihydroxyacetone phosphate (or glycerone phosphate) from glycolysis is used by the cytosolic enzyme glycerol-3-phosphate dehydrogenase [NAD(+)] to synthesize sn-glycerol 3-phosphate. Second, the mitochondrial outer membrane enzyme glycerol-3-phosphate acyltransferase esterifies an acyl-group to the sn-1 position of sn-glycerol 3-phosphate to form 1-acyl-sn-glycerol 3-phosphate (lysophosphatidic acid or LPA). Third, the enzyme 1-acyl-sn-glycerol-3-phosphate acyltransferase converts LPA into phosphatidic acid (PA or 1,2-diacyl-sn-glycerol 3-phosphate) by esterifying an acyl-group to the sn-2 position of the glycerol backbone. PA is then transferred to the inner mitochondrial membrane to continue cardiolipin synthesis. Fourth, magnesium-dependent phosphatidate cytidylyltransferase catalyzes the conversion of PA into CDP-diacylglycerol. Fifth, CDP-diacylglycerol--glycerol-3-phosphate 3-phosphatidyltransferase synthesizes phosphatidylglycerophosphate (PGP). Sixth, phosphatidylglycerophosphatase and protein-tyrosine phosphatase dephosphorylates PGP to form phosphatidylglycerol (PG). Last, cardiolipin synthase catalyzes the synthesis of cardiolipin by transferring a phosphatidyl group from a second CDP-diacylglycerol to PG. It requires a divalent metal cation cofactor.

Steps
1. NADH + Dihydroxyacetone phosphate + Hydrogen Ion => NAD + Glycerol 3-phosphate; catalysed by Glycerol-3-phosphate dehydrogenase [NAD(+)], cytoplasmic (Gpdh)
2. Tetradecanoyl-CoA + Glycerol 3-phosphate => Coenzyme A + LPA(14:0/0:0); catalysed by BcDNA.GH07066 (mino)
3. LPA(14:0/0:0) + Palmitoleyl-CoA => Coenzyme A + PA(14:0/16:1(9Z)); catalysed by 1-acyl-sn-glycerol-3-phosphate acyltransferase (Agpat1)
4. Transport: PA(14:0/16:1(9Z)) [Mitochondrial Outer Membrane] => PA(14:0/16:1(9Z)) [Mitochondrial Inner Membrane]
5. Cytidine triphosphate + PA(14:0/16:1(9Z)) => CDP-DG(14:0/16:1(9Z)) + Pyrophosphate; catalysed by Phosphatidate cytidylyltransferase (CdsA-RA); EC 2.7.7.41
6. CDP-DG(14:0/16:1(9Z)) + Glycerol 3-phosphate => Cytidine monophosphate + PGP(14:0/16:1(9Z)); catalysed by CDP-diacylglycerol--glycerol-3-phosphate 3-phosphatidyltransferase (PL D); EC 2.7.8.5
7. Water + PGP(14:0/16:1(9Z)) => PG(14:0/16:1(9Z)) + Phosphate; catalysed by Phosphatidylglycerophosphatase and protein-tyrosine phosphatase 1 (PTPMT1)
8. CDP-DG(18:3(9Z,12Z,15Z)/20:4(8Z,11Z,14Z,17Z)) + PG(14:0/16:1(9Z)) => Cytidine monophosphate + CL(14:0/16:1(9Z)/18:3(9Z,12Z,15Z)/20:4(8Z,11Z,14Z,17Z)); catalysed by Probable cardiolipin synthase (CMP-forming) (CLS)

Linked pathways
Glycolysis via Dihydroxyacetone phosphate

Proteins
Phosphatidate cytidylyltransferase (CdsA-RA, B6IDT4); BcDNA.GH07066 (mino, Q9Y137); 1-acyl-sn-glycerol-3-phosphate acyltransferase (Agpat1, Q9VYJ4); Glycerol-3-phosphate dehydrogenase [NAD(+)], cytoplasmic (Gpdh, Q9VML0); CDP-diacylglycerol--glycerol-3-phosphate 3-phosphatidyltransferase (PL D, Q9VE36); Phosphatidylglycerophosphatase and protein-tyrosine phosphatase 1 (PTPMT1, Q9VCI6); Probable cardiolipin synthase (CMP-forming) (CLS, Q9VBN4)

Metabolites
CDP-DG(14:0/16:1(9Z)); CDP-DG(18:3(9Z,12Z,15Z)/20:4(8Z,11Z,14Z,17Z)); CL(14:0/16:1(9Z)/18:3(9Z,12Z,15Z)/20:4(8Z,11Z,14Z,17Z)); Coenzyme A; Cytidine monophosphate; Cytidine triphosphate; Dihydroxyacetone phosphate; Glycerol 3-phosphate; Hydrogen Ion; LPA(14:0/0:0); NAD; NADH; PA(14:0/16:1(9Z)); PG(14:0/16:1(9Z)); PGP(14:0/16:1(9Z)); Palmitoleyl-CoA; Phosphate; Pyrophosphate; Tetradecanoyl-CoA; Water